A KEGG organism pathway
Organism: Buchananella felis (Prokaryotes > Bacteria > Actinomycetota > Buchananella)
Genes are placed on KEGG's reference pathway by orthology. The organism may not use every step.
Only part of this genome's gene assignments is listed here.

## Reaction sequence 1 (genes listed for only part of it)
(1) alpha-D-Glucose => alpha-D-Glucose 6-phosphate. Polyphosphate + alpha-D-Glucose <=> Polyphosphate + alpha-D-Glucose 6-phosphate (R02189, EC 2.7.1.63). Catalysed by polyphosphate glucokinase: ppgK (ABYF36_00450).
(2) alpha-D-Glucose 6-phosphate <=> D-Fructose 6-phosphate. Reaction R13199.
(3) D-Fructose 6-phosphate => D-Fructose 1,6-bisphosphate. ATP + D-Fructose 6-phosphate <=> ADP + D-Fructose 1,6-bisphosphate (R00756, EC 2.7.1.11). Catalysed by ATP-dependent phosphofructokinase / diphosphate-dependent phosphofructokinase: ABYF36_02585.
(4) D-Fructose 1,6-bisphosphate <=> Glycerone phosphate + D-Glyceraldehyde 3-phosphate. Reaction R01068.
(5) Glycerone phosphate <=> D-Glyceraldehyde 3-phosphate. D-Glyceraldehyde 3-phosphate <=> Glycerone phosphate (R01015, EC 5.3.1.1). Catalysed by triosephosphate isomerase (TIM): tpiA (ABYF36_09060).
(6) D-Glyceraldehyde 3-phosphate <=> 3-Phospho-D-glyceroyl phosphate. D-Glyceraldehyde 3-phosphate + Orthophosphate + NAD+ <=> 3-Phospho-D-glyceroyl phosphate + NADH + H+ (R01061, EC 1.2.1.12). Catalysed by glyceraldehyde 3-phosphate dehydrogenase (phosphorylating): gap (ABYF36_09070).
(7) 3-Phospho-D-glyceroyl phosphate <=> 3-Phospho-D-glycerate. Reaction R01512.
(8) 3-Phospho-D-glycerate <=> 2-Phospho-D-glycerate. Reaction R01518.
(9) 2-Phospho-D-glycerate <=> Phosphoenolpyruvate. 2-Phospho-D-glycerate <=> Phosphoenolpyruvate + H2O (R00658, EC 4.2.1.11). Catalysed by enolase 1/2/3: eno (ABYF36_05785).
(10) Phosphoenolpyruvate => Pyruvate. ATP + Pyruvate <=> ADP + Phosphoenolpyruvate (R00200, EC 2.7.1.40). Catalysed by pyruvate kinase: pyk (ABYF36_09175).

## Reaction sequence 2
(1) beta-D-Glucose 6-phosphate => D-Glucono-1,5-lactone 6-phosphate. beta-D-Glucose 6-phosphate + NADP+ <=> D-Glucono-1,5-lactone 6-phosphate + NADPH + H+ (R02736, EC 1.1.1.363, 1.1.1.49). Catalysed by glucose-6-phosphate 1-dehydrogenase: zwf (ABYF36_09030). Alternatively: beta-D-Glucose 6-phosphate + NAD+ <=> D-Glucono-1,5-lactone 6-phosphate + NADH + H+ (R10907, EC 1.1.1.363). Catalysed by glucose-6-phosphate 1-dehydrogenase: zwf.
(2) D-Glucono-1,5-lactone 6-phosphate => 6-Phospho-D-gluconate. D-Glucono-1,5-lactone 6-phosphate + H2O <=> 6-Phospho-D-gluconate (R02035, EC 3.1.1.31). Catalysed by 6-phosphogluconolactonase: pgl (ABYF36_09040).
(3) 6-Phospho-D-gluconate => D-Ribulose 5-phosphate. 6-Phospho-D-gluconate + NADP+ <=> D-Ribulose 5-phosphate + CO2 + NADPH + H+ (R01528, EC 1.1.1.44). Catalysed by 6-phosphogluconate dehydrogenase: gndA (ABYF36_03755). Alternatively: 6-Phospho-D-gluconate + NAD+ <=> D-Ribulose 5-phosphate + CO2 + NADH + H+ (R10221, EC 1.1.1.343). Catalysed by 6-phosphogluconate dehydrogenase: gndA.

## Reaction sequence 3
(1) 3-Phospho-D-glycerate => 3-Phosphonooxypyruvate. 3-Phospho-D-glycerate + NAD+ <=> 3-Phosphonooxypyruvate + NADH + H+ (R01513, EC 1.1.1.95). Catalysed by D-3-phosphoglycerate dehydrogenase / 2-oxoglutarate reductase: serA (ABYF36_00875).
(2) 3-Phosphonooxypyruvate => O-Phospho-L-serine. O-Phospho-L-serine + 2-Oxoglutarate <=> 3-Phosphonooxypyruvate + L-Glutamate (R04173, EC 2.6.1.52). Catalysed by phosphoserine aminotransferase: serC (ABYF36_03155).
(3) O-Phospho-L-serine => L-Serine. O-Phospho-L-serine + H2O <=> L-Serine + Orthophosphate (R00582, EC 3.1.3.3). Catalysed by phosphoserine phosphatase: serB (ABYF36_00185).

## Reaction sequence 4
(1) L-Serine => O-Acetyl-L-serine. L-Serine + Acetyl-CoA <=> O-Acetyl-L-serine + CoA (R00586, EC 2.3.1.30). Catalysed by serine O-acetyltransferase: cysE (ABYF36_07250).
(2) O-Acetyl-L-serine + Hydrogen sulfide => L-Cysteine. O-Acetyl-L-serine + Hydrogen sulfide <=> L-Cysteine + Acetate (R00897, EC 2.5.1.47). Catalysed by cysteine synthase: cysK (ABYF36_07255).

## Reaction sequence 5
(1) Acetyl-CoA <=> Acetyl phosphate. Acetyl-CoA + Orthophosphate <=> CoA + Acetyl phosphate (R00230, EC 2.3.1.8). Catalysed by phosphate acetyltransferase: pta (ABYF36_06190).
(2) Acetyl phosphate <=> Acetate. ATP + Acetate <=> ADP + Acetyl phosphate (R00315, EC 2.7.2.1). Catalysed by acetate kinase: ABYF36_06195.

## Reaction sequence 6 (genes listed for only part of it)
(1) beta-D-Glucose 6-phosphate => D-Glucono-1,5-lactone 6-phosphate. Reaction R02736 (zwf), as in step 1 of reaction sequence 2. Alternatively: Reaction R10907 (zwf), as in step 1 of reaction sequence 2.
(2) D-Glucono-1,5-lactone 6-phosphate => 6-Phospho-D-gluconate. Reaction R02035 (pgl), as in step 2 of reaction sequence 2.
(3) 6-Phospho-D-gluconate => D-Ribulose 5-phosphate. Reaction R01528 (gndA), as in step 3 of reaction sequence 2. Alternatively: Reaction R10221 (gndA), as in step 3 of reaction sequence 2.
(4) D-Ribulose 5-phosphate <=> D-Xylulose 5-phosphate (R01529, EC 5.1.3.1). Catalysed by ribulose-phosphate 3-epimerase: rpe (ABYF36_08745).
(5) From the product of step 3: D-Ribulose 5-phosphate <=> D-Ribose 5-phosphate. Reaction R01056.
(6) D-Ribose 5-phosphate + D-Xylulose 5-phosphate <=> Sedoheptulose 7-phosphate + D-Glyceraldehyde 3-phosphate. Sedoheptulose 7-phosphate + D-Glyceraldehyde 3-phosphate <=> D-Ribose 5-phosphate + D-Xylulose 5-phosphate (R01641, EC 2.2.1.1). Catalysed by transketolase: tkt (ABYF36_09020).
(7) Sedoheptulose 7-phosphate + D-Glyceraldehyde 3-phosphate <=> D-Erythrose 4-phosphate + D-Fructose 6-phosphate. Reaction R08575.
(8) D-Erythrose 4-phosphate + D-Xylulose 5-phosphate <=> D-Fructose 6-phosphate + D-Glyceraldehyde 3-phosphate. D-Fructose 6-phosphate + D-Glyceraldehyde 3-phosphate <=> D-Erythrose 4-phosphate + D-Xylulose 5-phosphate (R01067, EC 2.2.1.1). Catalysed by transketolase: tkt.
(9) D-Fructose 6-phosphate <=> alpha-D-Glucose 6-phosphate. Reaction R13199.
(10) alpha-D-Glucose 6-phosphate => beta-D-Glucose 6-phosphate. Reaction R02739.

## Further reactions
* Propanoyl-CoA => (S)-Methylmalonyl-CoA. ATP + Propanoyl-CoA + HCO3- <=> ADP + Orthophosphate + (S)-Methylmalonyl-CoA (R01859, EC 6.4.1.3). Catalysed by propionyl-CoA/long-chain acyl-CoA carboxylase carboxyl transferase subunit: ABYF36_02295.
* Succinate <=> Fumarate. Quinone + Succinate <=> Hydroquinone + Fumarate (R02164, EC 1.3.5.1). Catalysed by succinate dehydrogenase cytochrome b subunit: ABYF36_06080.
* Oxaloacetate <=> (S)-Malate. (S)-Malate + NAD+ <=> Oxaloacetate + NADH + H+ (R00342, EC 1.1.1.37). Catalysed by malate dehydrogenase: ABYF36_06375.
* Succinate <=> Succinyl-CoA. ATP + Succinate + CoA <=> ADP + Orthophosphate + Succinyl-CoA (R00405, EC 6.2.1.5). Catalysed by succinyl-CoA synthetase alpha subunit: sucD (ABYF36_06350); succinyl-CoA synthetase beta subunit: sucC (ABYF36_06345).
* Pyruvate => Phosphoenolpyruvate. ATP + Pyruvate + Orthophosphate <=> AMP + Phosphoenolpyruvate + Diphosphate (R00206, EC 2.7.9.1). Catalysed by pyruvate, orthophosphate dikinase: ppdK (ABYF36_03410).
* Hydrogen peroxide => Oxygen. 2 Hydrogen peroxide <=> Oxygen + 2 H2O (R00009, EC 1.11.1.6). Catalysed by catalase: ABYF36_02480.
* Glycine => L-Serine. 5,10-Methylenetetrahydrofolate + Glycine + H2O <=> Tetrahydrofolate + L-Serine (R00945, EC 2.1.2.1). Catalysed by glycine hydroxymethyltransferase: glyA (ABYF36_06415).
* Glycine => Ammonia. Glycine + Tetrahydrofolate + NAD+ <=> 5,10-Methylenetetrahydrofolate + Ammonia + CO2 + NADH + H+ (R01221, EC 1.4.1.27). Catalysed by dihydrolipoyl dehydrogenase: lpdA (ABYF36_00095).
* Dihydrolipoylprotein => Lipoylprotein. Dihydrolipoylprotein + NAD+ <=> Lipoylprotein + NADH + H+ (R03815, EC 1.8.1.4). Catalysed by dihydrolipoyl dehydrogenase: lpdA.
* Citrate <=> Isocitrate (R01324, EC 4.2.1.3). Catalysed by aconitate hydratase A / 2-methylisocitrate dehydratase: acnA (ABYF36_08260).
* (Z)-But-2-ene-1,2,3-tricarboxylate <=> (2S,3R)-3-Hydroxybutane-1,2,3-tricarboxylate. (2S,3R)-3-Hydroxybutane-1,2,3-tricarboxylate <=> (Z)-But-2-ene-1,2,3-tricarboxylate + H2O (R04425, EC 4.2.1.99). Catalysed by aconitate hydratase A / 2-methylisocitrate dehydratase: acnA.
* Pyruvate => Acetyl-CoA. Pyruvate + CoA + NAD+ <=> Acetyl-CoA + CO2 + NADH + H+ (R00209, EC 1.2.1.104). Catalysed by pyruvate dehydrogenase E1 component: aceE (ABYF36_00525); dihydrolipoyl dehydrogenase: lpdA; pyruvate dehydrogenase E2 component (dihydrolipoyllysine-residue acetyltransferase): sucB (ABYF36_00100).
* 2-Oxoglutarate => Succinyl-CoA. 2-Oxoglutarate + CoA + NAD+ <=> Succinyl-CoA + CO2 + NADH + H+ (R08549, EC 1.2.1.105). Catalysed by dihydrolipoyl dehydrogenase: lpdA.
* L-Serine => Ammonia + Pyruvate. L-Serine <=> Pyruvate + Ammonia (R00220, EC 4.3.1.19). Catalysed by threonine dehydratase: ilvA (ABYF36_07160).

The pathway described above: Carbon metabolism - Buchananella felis
KEGG pathway bfy01200
Class: Pathway map

## Modules complete in this genome
* Serine biosynthesis, glycerate-3P => serine (M00020)
* Cysteine biosynthesis, serine => cysteine (M00021)
* Citrate cycle, first carbon oxidation, oxaloacetate => 2-oxoglutarate (M00010)
* Citrate cycle, second carbon oxidation, 2-oxoglutarate => oxaloacetate (M00011)
* Glycolysis, core module involving three-carbon compounds (M00002)
* Pentose phosphate pathway, oxidative phase, glucose-6P => ribulose-5P (M00006)
* Glycolysis (Embden-Meyerhof pathway), glucose => pyruvate (M00001)
* Phosphate acetyltransferase-acetate kinase pathway, acetyl-CoA => acetate (M00579)
* Pyruvate oxidation, pyruvate => acetyl-CoA (M00307)
